One subsystem of Ochrobactrum_A_rhizosphaerae_MAG_02_testmultiplegenomes (TheMEMOLab/SalmonMicrobialGenomeAtlas_SMGA), a genome-scale metabolic model of an organism or community that the file does not name: 8 reactions and 8 genes.

1. Carbamoyl-Phosphate Synthase (Glutamine-Hydrolysing), EC 6.3.5.5
   2 ATP + L-glutamine + H2O + Bicarbonate → 2 ADP + Carbamoyl phosphate + L-glutamate + 2 H+ + phosphate  (cytosol)
   Genes: Ochrobactrum_A_rhizosphaerae_MAG_02__testmultiplegenomes.RAST.CDS.3218 and Ochrobactrum_A_rhizosphaerae_MAG_02__testmultiplegenomes.RAST.CDS.3213

2. aspartate carbamoyltransferase, EC 2.1.3.2
   L-aspartate + Carbamoyl phosphate → N-Carbamoyl-L-aspartate + H+ + phosphate  (cytosol)
   Genes: Ochrobactrum_A_rhizosphaerae_MAG_02__testmultiplegenomes.RAST.CDS.3843

3. Dihydroorotase, EC 3.5.2.3
   (S)-dihydroorotate + H2O ⇌ N-Carbamoyl-L-aspartate + H+  (cytosol)
   Genes: Ochrobactrum_A_rhizosphaerae_MAG_02__testmultiplegenomes.RAST.CDS.3842 or Ochrobactrum_A_rhizosphaerae_MAG_02__testmultiplegenomes.RAST.CDS.1972

4. CTP Synthase (Glutamine), EC 6.3.4.2
   ATP + L-glutamine + H2O + UTP → ADP + CTP + L-glutamate + 2 H+ + phosphate  (cytosol)

5. dihydoorotic acid dehydrogenase (quinone8)
   (S)-dihydroorotate + Ubiquinone-8 → Orotate + Ubiquinol-8  (cytosol)
   Genes: Ochrobactrum_A_rhizosphaerae_MAG_02__testmultiplegenomes.RAST.CDS.42

6. Orotidine-5-phosphate pyrophosphate phosphoribosyltransferase
   Orotate + 5-Phospho-alpha-D-ribose 1-diphosphate → Orotidine 5-phosphate + Diphosphate  (cytosol)
   Genes: Ochrobactrum_A_rhizosphaerae_MAG_02__testmultiplegenomes.RAST.CDS.1957

7. Orotidine-5-Phosphate Decarboxylase, EC 4.1.1.23
   H+ + Orotidine 5-phosphate → CO2 + UMP  (cytosol)
   Genes: Ochrobactrum_A_rhizosphaerae_MAG_02__testmultiplegenomes.RAST.CDS.3418

8. dihydroorotic acid (menaquinone-8)
   (S)-dihydroorotate + Menaquinone 8 → Menaquinol 8 + Orotate  (cytosol)
   Genes: Ochrobactrum_A_rhizosphaerae_MAG_02__testmultiplegenomes.RAST.CDS.42

Genes: Ochrobactrum_A_rhizosphaerae_MAG_02__testmultiplegenomes.RAST.CDS.3843, Ochrobactrum_A_rhizosphaerae_MAG_02__testmultiplegenomes.RAST.CDS.3218, Ochrobactrum_A_rhizosphaerae_MAG_02__testmultiplegenomes.RAST.CDS.3213, Ochrobactrum_A_rhizosphaerae_MAG_02__testmultiplegenomes.RAST.CDS.42, Ochrobactrum_A_rhizosphaerae_MAG_02__testmultiplegenomes.RAST.CDS.3842, Ochrobactrum_A_rhizosphaerae_MAG_02__testmultiplegenomes.RAST.CDS.1972, Ochrobactrum_A_rhizosphaerae_MAG_02__testmultiplegenomes.RAST.CDS.3418, Ochrobactrum_A_rhizosphaerae_MAG_02__testmultiplegenomes.RAST.CDS.1957

Subsystem: Pyrimidine synthesis